Nicotinate and nicotinamide metabolism in Haemophilus influenzae PittEE
Subsystem of 374930.9 (emmamglass/PATHGENN), a genome-scale metabolic model of Haemophilus influenzae PittEE. It holds 13 reactions and 16 genes.
The model file names no subsystems; reactions are grouped by the subsystem or pathway that their identifiers have in BiGG, VMH, KEGG or MetaCyc, so a group may be only a fragment of its pathway.
Identifiers like hip:CGSHiEE_02935 are KEGG genes, often of other species, which seem to stand in for this genome's matching genes.

1. Rxnbwi-19.X (rxn38696_c), EC 2.7.1.23
   ATP + NAD <=> NADP + ADP + H+  (cytosol)
   Genes: hip:CGSHiEE_02935

2. NAD diphosphatase (rxn38181_c), EC 3.6.1.22, 3.6.1.9
   H2O + NAD => AMP + 2 H+ + Nicotinamide ribonucleotide  (cytosol)
   Genes: hit:NTHI0557 or hip:CGSHiEE_00690

3. Nicotinamide ribonucleotide phosphohydrolase (rxn30860_c), EC 3.1.3.5
   Nicotinamide ribonucleotide + H2O <=> N-Ribosylnicotinamide + Phosphate  (cytosol)
   Genes: hip:CGSHiEE_04680 or hip:CGSHiEE_08630 or hit:NTHI0303 or hix:NTHI723_00067 or bana:BARAN1_0251

4. ATP:N-ribosylnicotinamide 5'-phosphotransferase (rxn01671_c), EC 2.7.1.22
   ATP + N-Ribosylnicotinamide <=> ADP + H+ + Nicotinamide ribonucleotide  (cytosol)
   Genes: hic:NTHIC486_00216

5. Atp:Nicotinamide-Nucleotide Adenylyltransferase, Nucleus (rxn35311_c), EC 2.7.7.1, 2.7.7.18
   ATP + Nicotinamide ribonucleotide <=> NAD + PPi  (cytosol)
   Genes: hic:NTHIC486_00216 or gdj:Gdia_1083

6. N-Ribosylnicotinamide:orthophosphate ribosyltransferase (rxn01646_c), EC 2.4.2.1
   Phosphate + N-Ribosylnicotinamide <=> Nicotinamide + H+ + Ribose 1-phosphate  (cytosol)
   Genes: hip:CGSHiEE_00410

7. Nicotinate D-ribonucleoside:orthophosphate ribosyltransferase (rxn01647_c), EC 2.4.2.1
   Nicotinate D-ribonucleoside + Phosphate <=> H+ + Niacin + Ribose 1-phosphate  (cytosol)
   Genes: hip:CGSHiEE_00410

8. Nicotinate Phosphoribosyltransferase (rxn31946_c), EC 2.4.2.11
   PPi + Nicotinate ribonucleotide <=> Niacin + PRPP  (cytosol)
   Genes: aaxa:NCTC10138_01451

9. Nad(P)(+) Transhydrogenase (B-Specific) (rxn32580_c), EC 1.6.1.1, 1.6.1.2, 1.6.1.3
   NAD + NADPH <=> NADH + NADP  (cytosol)
   Genes: hin:HI1363 or hit:NTHI1801 or hip:CGSHiEE_04340

10. Quinolinate Synthase (rxn20661_c), EC 2.5.1.72
   Iminoaspartate + Glycerone-phosphate => Quinolinate + 2 H2O + Phosphate + H+  (cytosol)
   Genes: saga:M5M_19155

11. Nicotinate D-ribonucleotide phosphohydrolase (rxn02400_c), EC 3.1.3.5
   Nicotinate ribonucleotide + H2O => Nicotinate D-ribonucleoside + Phosphate  (cytosol)
   Genes: hip:CGSHiEE_04680 or hip:CGSHiEE_08630 or hit:NTHI0303 or hix:NTHI723_00067 or bana:BARAN1_0251

12. Deamino-NAD+ nucleotidohydrolase (rxn02154_c), EC 3.6.1.22, 3.6.1.9
   Deamido-NAD + H2O <=> AMP + 2 H+ + Nicotinate ribonucleotide  (cytosol)
   Genes: hit:NTHI0557 or hip:CGSHiEE_00690

13. Atp:Nicotinamide-Nucleotide Adenylyltransferase, Nucleus (rxn35310_c), EC 2.7.7.1, 2.7.7.18
   ATP + Nicotinate ribonucleotide => PPi + Deamido-NAD  (cytosol)
   Genes: hic:NTHIC486_00216 or gdj:Gdia_1083